# Carotenoid biosynthesis - Mycobacterium tuberculosis CCDC5180
KEGG pathway mtl00906
Organism: Mycobacterium tuberculosis CCDC5180 (Prokaryotes > Bacteria > Actinomycetota > Mycobacterium)
The steps and any description are KEGG's general ones. This genome's genes are matched to them by orthology.
Class: Metabolism > Metabolism of terpenoids and polyketides

Reactions
  Geranylgeranyl diphosphate => Prephytoene diphosphate. 2 Geranylgeranyl diphosphate <=> Diphosphate + Prephytoene diphosphate (R02065, EC 2.5.1.32). Catalysed by 15-cis-phytoene synthase: CCDC5180_3096.
  Prephytoene diphosphate => 15-cis-Phytoene. Prephytoene diphosphate <=> Diphosphate + 15-cis-Phytoene (R04218, EC 2.5.1.32). Catalysed by 15-cis-phytoene synthase: CCDC5180_3096.
  Prephytoene diphosphate => 15-cis-Phytoene. Prephytoene diphosphate <=> all-trans-Phytoene + Diphosphate (R07270, EC 2.5.1.32). Catalysed by 15-cis-phytoene synthase: CCDC5180_3096.
